Reactions with no subsystem in Pseudomonas putida KT2440 (part 1 of 3)
Subsystem of Pseudomonas_SEED_model (Devlin-Moyer/macaw), a genome-scale metabolic model of Pseudomonas putida KT2440. It holds 409 reactions and 302 genes.

1. FACOAL160(ISO), EC 6.2.1.3
   ATP + CoA + fa6 -> PPi + AMP + fa6coa  (cytosol_0)
   Genes: PP_2709 or PP_3458 or PP_4550 or PP_4549 or PP_2766 or PP_2038

2. isohexadecanoyl-glycerol-3-phosphate O-acyltransferase, EC 2.3.1.15
   Glycerol-3-phosphate + fa6coa -> CoA + 1-isohexadecanoyl-sn-glycerol 3-phosphate  (cytosol_0)
   Genes: PP_1520

3. 14-methyl-pentadecanoyl-ACP:[acyl-carrier-protein] transferase, EC 2.3.1.0
   CoA + 2 H+ + 14-methyl-pentadecanoyl-ACP <-> fa6coa + ACP  (cytosol_0)
   Genes: PP_1913

4. Acyl carrier protein acetyltransferase
   CoA + Myristoyl-ACP <-> Myristoyl-CoA + ACP  (cytosol_0)
   Genes: PP_1913

5. myristoyl-glycerol-3-phosphate O-acyltransferase, EC 2.3.1.15
   Glycerol-3-phosphate + Myristoyl-CoA -> CoA + 1-tetradecanoyl-sn-glycerol 3-phosphate  (cytosol_0)
   Genes: PP_1520

6. Lysophospholipase L1 (2-acylglycerophosphotidate, n-C14:0) (periplasm), EC 3.1.1.5
   H2O + 1-tetradecanoyl-sn-glycerol 3-phosphate <-> H+ + Glycerol-3-phosphate + Myristic acid  (cytosol_0)
   Genes: PP_4551 or PP_5161

7. isopentadecanoyl-CDPdiacylglycerol:sn-glycerol-3-phosphate 3-phosphatidyltransferase, EC 2.7.8.5
   Glycerol-3-phosphate + CDP-1,2-diisopentadecanoylglycerol <-> CMP + Diisopentadecanoylphosphatidylglycerophosphate  (cytosol_0)
   Genes: PP_4097

8. isopentadecanoyl-Phosphatidylglycerophosphate phosphohydrolase, EC 3.1.3.27
   H2O + Diisopentadecanoylphosphatidylglycerophosphate -> Phosphate + H+ + Diisopentadecanoylphosphatidylglycerol  (cytosol_0)
   Genes: PP_0520

9. isopentadecanoyl-cardiolipin synthase
   2 Diisopentadecanoylphosphatidylglycerol <-> Glycerol + Isopentadecanoylcardiolipin (B. subtilis)  (cytosol_0)
   Genes: PP_0892

10. stearoyl-cardiolipin synthase
   2 Phosphatidylglycerol dioctadecanoyl <-> Glycerol + Stearoylcardiolipin (B. subtilis)  (cytosol_0)
   Genes: PP_0892

11. isoheptadecanoyl-cardiolipin synthase
   2 Diisoheptadecanoylphosphatidylglycerol <-> Glycerol + Isoheptadecanoylcardiolipin (B. subtilis)  (cytosol_0)
   Genes: PP_0892

12. anteisoheptadecanoyl-cardiolipin synthase
   2 Dianteisoheptadecanoylphosphatidylglycerol <-> Glycerol + Anteisoheptadecanoylcardiolipin (B. subtilis)  (cytosol_0)
   Genes: PP_0892

13. myristoyl-cardiolipin synthase
   2 Phosphatidylglycerol ditetradecanoyl <-> Glycerol + Myristoylcardiolipin (B. subtilis)  (cytosol_0)
   Genes: PP_0892

14. isohexadecanoyl-cardiolipin synthase
   2 Diisohexadecanoylphosphatidylglycerol <-> Glycerol + Isohexadecanoylcardiolipin (B. subtilis)  (cytosol_0)
   Genes: PP_0892

15. palmitoyl-cardiolipin synthase
   2 Phosphatidylglycerol dihexadecanoyl <-> Glycerol + Palmitoylcardiolipin (B. subtilis)  (cytosol_0)
   Genes: PP_0892

16. isotetradecanoyl-cardiolipin synthase
   2 Diisotetradecanoylphosphatidylglycerol <-> Glycerol + Isotetradecanoylcardiolipin (B. subtilis)  (cytosol_0)
   Genes: PP_0892

17. anteisopentadecanoyl-cardiolipin synthase
   2 Dianteisopentadecanoylphosphatidylglycerol <-> Glycerol + Anteisopentadecanoylcardiolipin (B. subtilis)  (cytosol_0)
   Genes: PP_0892

18. GramNegativeBiomass auto biomass
   0.010648 Diisoheptadecanoylphosphatidylglycerol + 0.00309647 Cl- + 0.010648 Phosphatidylglycerol dioctadecanoyl + 0.0250106 core oligosaccharide lipid A + 0.00309647 5-Methyltetrahydrofolate + 0.120677 L-Tyrosine + 0.0160207 dGTP + 0.00309647 Putrescine + 0.00309647 Ca2+ + 0.00309647 Ubiquinone-8 + 35.5403 H2O + 0.50987 Glycine + 0.00309647 K+ + 0.00309647 FAD + 0.00309647 NAD + 0.0908319 UTP + 0.0841036 CTP + 0.00309647 GSH + 0.00309647 2-Demethylmenaquinone 8 + 0.00309647 Spermidine + 0.010648 Dianteisoheptadecanoylphosphatidylethanolamine + 0.246697 L-Arginine + 0.00309647 Cu2+ + 0.0250106 Peptidoglycan polymer (n subunits) + 0.0160207 TTP + 0.285438 L-Lysine + 0.241799 L-Isoleucine + 0.00309647 Zn2+ + 0.219088 L-Glutamine + 0.00309647 Pyridoxal phosphate + DNA replication + 0.010648 Anteisoheptadecanoylcardiolipin (B. subtilis) + 0.154519 L-Phenylalanine + 0.00309647 Mn2+ + 0.200831 L-Aspartate + 0.010648 Diisoheptadecanoylphosphatidylethanolamine + 0.00309647 ACP + 0.00309647 Heme + 0.375389 L-Leucine + 0.127801 L-Methionine + 0.0472019 L-Tryptophan + 0.00309647 Tetrahydrofolate + 0.00309647 Menaquinone 8 + 0.00309647 fe3 + 0.00309647 Siroheme + 0.00309647 Riboflavin + 0.135407 GTP + 0.00309647 Co2+ + 0.00309647 Calomide + 0.00309647 Mg + 0.0160207 dCTP + 0.010648 Dianteisoheptadecanoylphosphatidylglycerol + 0.427934 L-Alanine + RNA transcription + 0.0761465 L-Cysteine + 0.200831 L-Asparagine + 0.00309647 TPP + 0.0792636 L-Histidine + 0.184355 L-Proline + 0.00309647 10-Formyltetrahydrofolate + 40.1102 ATP + Protein biosynthesis + 0.0250106 Bactoprenyl diphosphate + 0.010648 phosphatidylethanolamine dioctadecanoyl + 0.0160207 dATP + 0.211073 L-Threonine + 0.00309647 CoA + 0.00309647 S-Adenosyl-L-methionine + 0.00309647 Fe2+ + 0.352233 L-Valine + 0.179456 L-Serine + 0.00309647 NADP + 0.219088 L-Glutamate + 0.010648 Stearoylcardiolipin (B. subtilis) + 0.010648 Isoheptadecanoylcardiolipin (B. subtilis) + 0.00309647 Sulfate -> 0.0250106 Peptidoglycan polymer (n-1 subunits) + 40 H+ + 0.00309647 Cobinamide + Biomass + 39.9969 Phosphate + 40 ADP + 0.00309647 apo-ACP + 0.484601 PPi + 0.00309647 Dimethylbenzimidazole  (cytosol_0)

19. Peptidoglycan subunit synthesis
   Undecaprenyl-diphospho-N-acetylmuramoyl--N-acetylglucosamine-L-ala-D-glu-meso-2-6-diaminopimeloyl-D-ala-D-ala + Peptidoglycan polymer (n-1 subunits) <-> Bactoprenyl diphosphate + Peptidoglycan polymer (n subunits)  (cytosol_0)
   Genes: PP_5084 or PP_4683

20. anteisopentadecanoyl-glycerol-3-phosphate O-acyltransferase, EC 2.3.1.15
   Glycerol-3-phosphate + fa4coa -> CoA + 1-anteisopentadecanoyl-sn-glycerol 3-phosphate  (cytosol_0)
   Genes: PP_1520

21. isoheptadecanoyl-glycerol-3-phosphate O-acyltransferase, EC 2.3.1.15
   Glycerol-3-phosphate + fa11coa -> CoA + 1-isoheptadecanoyl-sn-glycerol 3-phosphate  (cytosol_0)
   Genes: PP_1520

22. isoheptadecanoyl-1-acylglycerol-3-phosphate O-acyltransferase, EC 2.3.1.51
   fa11coa + 1-isoheptadecanoyl-sn-glycerol 3-phosphate -> 1,2-diisoheptadecanoyl-sn-glycerol 3-phosphate + CoA + H+  (cytosol_0)
   Genes: unknown gene

23. isoheptadecanoyl-Diacylglycerol kinase, EC 2.7.1.107
   ATP + 1,2-Diisoheptadecanoyl-sn-glycerol <-> ADP + 1,2-diisoheptadecanoyl-sn-glycerol 3-phosphate  (cytosol_0)
   Genes: PP_2973 or PP_1636

24. isoheptadecanoyl-phosphatidate cytidylyltransferase, EC 2.7.7.41
   CTP + 1,2-diisoheptadecanoyl-sn-glycerol 3-phosphate <-> PPi + H+ + CDP-1,2-diisoheptadecanoylglycerol  (cytosol_0)
   Genes: PP_1596

25. isoheptadecanoyl-CDPdiacylglycerol-serine O-phosphatidyltransferase, EC 2.7.8.8
   L-Serine + CDP-1,2-diisoheptadecanoylglycerol -> CMP + 2 H+ + Diisoheptadecanoylphosphatidylserine  (cytosol_0)
   Genes: PP_4677 or PP_3664

26. isoheptadecanoyl-phosphatidylserine decarboxylase, EC 4.1.1.65
   2 H+ + Diisoheptadecanoylphosphatidylserine <-> CO2 + Diisoheptadecanoylphosphatidylethanolamine  (cytosol_0)
   Genes: PP_4908

27. isoheptadecanoyl-CDPdiacylglycerol:sn-glycerol-3-phosphate 3-phosphatidyltransferase, EC 2.7.8.5
   Glycerol-3-phosphate + CDP-1,2-diisoheptadecanoylglycerol <-> CMP + Diisoheptadecanoylphosphatidylglycerophosphate  (cytosol_0)
   Genes: PP_4097

28. isoheptadecanoyl-Phosphatidylglycerophosphate phosphohydrolase, EC 3.1.3.27
   H2O + Diisoheptadecanoylphosphatidylglycerophosphate -> Phosphate + H+ + Diisoheptadecanoylphosphatidylglycerol  (cytosol_0)
   Genes: PP_0520

29. Lysophospholipase L2 (2-acylglycerophosphotidate, n-C12:0), EC 3.1.1.5
   H2O + 2-dodecanoyl-sn-glycerol 3-phosphate <-> 2 H+ + Glycerol-3-phosphate + ddca  (cytosol_0)
   Genes: PP_5161 or PP_4551

30. Lysophospholipase L1 (2-acylglycerophosphotidate, n-C12:0) (periplasm), EC 3.1.1.5
   H2O + 1-dodecanoyl-sn-glycerol 3-phosphate <-> H+ + Glycerol-3-phosphate + ddca  (cytosol_0)
   Genes: PP_4551 or PP_5161

31. Lysophospholipase L2 (2-acylglycerophosphotidate, n-C18:1), EC 3.1.1.5
   H2O + 2-octadec-11-enoyl-sn-glycerol 3-phosphate <-> 2 H+ + Glycerol-3-phosphate + octadecenoate  (cytosol_0)
   Genes: PP_4551 or PP_5161

32. Lysophospholipase L1 (2-acylglycerophosphotidate, n-C18:1) (periplasm), EC 3.1.1.5
   H2O + 1-octadec-11-enoyl-sn-glycerol 3-phosphate <-> 2 H+ + Glycerol-3-phosphate + octadecenoate  (cytosol_0)
   Genes: PP_5161 or PP_4551

33. anteisopentadecanoyl-CDPdiacylglycerol:sn-glycerol-3-phosphate 3-phosphatidyltransferase, EC 2.7.8.5
   Glycerol-3-phosphate + CDP-1,2-dianteisopentadecanoylglycerol <-> CMP + Dianteisopentadecanoylphosphatidylglycerophosphate  (cytosol_0)
   Genes: PP_4097

34. anteisopentadecanoyl-Phosphatidylglycerophosphate phosphohydrolase, EC 3.1.3.27
   H2O + Dianteisopentadecanoylphosphatidylglycerophosphate -> Phosphate + H+ + Dianteisopentadecanoylphosphatidylglycerol  (cytosol_0)
   Genes: PP_0520

35. Lysophospholipase L1 (2-acylglycerophosphotidate, n-C16:0) (periplasm), EC 3.1.1.5
   H2O + 1-hexadecanoyl-sn-glycerol 3-phosphate <-> 2 H+ + Glycerol-3-phosphate + Palmitate  (cytosol_0)
   Genes: PP_4551 or PP_5161

36. glycerol-3-phosphate acyltransferase (C18:0), EC 2.3.1.15
   H+ + Glycerol-3-phosphate + Octadecanoyl-ACP -> ACP + 1-octadecanoyl-sn-glycerol 3-phosphate  (cytosol_0)
   Genes: PP_1520

37. stearyl-ACP:[acyl-carrier-protein] transferase, EC 2.3.1.3
   CoA + H+ + Octodecanoyl-ACP <-> strcoa + ACP  (cytosol_0)
   Genes: PP_1913

38. 13-methyl-tetra-decanoyl-ACP:[acyl-carrier-protein] transferase, EC 2.3.1.0
   CoA + 2 H+ + 13-methyl-tetra-decanoyl-ACP <-> fa3coa + ACP  (cytosol_0)
   Genes: PP_1913

39. isopentadecanoyl-glycerol-3-phosphate O-acyltransferase, EC 2.3.1.15
   Glycerol-3-phosphate + fa3coa -> CoA + 1-isopentadecanoyl-sn-glycerol 3-phosphate  (cytosol_0)
   Genes: PP_1520

40. 2-methylbutanoyl-CoA:[acyl-carrier-protein] transferase, EC 2.3.1.0
   2-Methylbutyryl-CoA + ACP <-> CoA + H+ + 2-methylbutyryl-ACP  (cytosol_0)
   Genes: PP_1913

41. 4-methyl-3-oxo-hexanoyl-ACP:malonyl-[acyl-carrier-protein] C-acyltransferase (decarboxylating), EC 2.3.1.0
   Malonyl-acyl-carrierprotein- + 2-methylbutyryl-ACP -> CO2 + ACP + 4-methyl-3-oxo-hexanoyl-ACP  (cytosol_0)
   Genes: PP_4379 and PP_1916

42. 2-methylpropionyl-CoA:[acyl-carrier-protein] transferase, EC 2.3.1.0
   Isobutyryl-CoA + ACP <-> CoA + H+ + isobutyryl-ACP  (cytosol_0)
   Genes: PP_1913

43. 2-methylpropionyl-ACP:malonyl-[acyl-carrier-protein] C-acyltransferase (decarboxylating), EC 2.3.1.0
   Malonyl-acyl-carrierprotein- + isobutyryl-ACP -> CO2 + ACP + 4-methyl-3-oxo-pentanoyl-ACP  (cytosol_0)
   Genes: PP_4379 and PP_1916

44. 14-methyl-hexa-decanoyl-ACP:[acyl-carrier-protein] transferase, EC 2.3.1.0
   CoA + 2 H+ + 14-methyl-hexa-decanoyl-ACP <-> fa12coa + ACP  (cytosol_0)
   Genes: PP_1913

45. anteisoheptadecanoyl-glycerol-3-phosphate O-acyltransferase, EC 2.3.1.15
   Glycerol-3-phosphate + fa12coa -> CoA + 1-anteisoheptadecanoyl-sn-glycerol 3-phosphate  (cytosol_0)
   Genes: PP_1520

46. anteisoheptadecanoyl-1-acylglycerol-3-phosphate O-acyltransferase, EC 2.3.1.51
   fa12coa + 1-anteisoheptadecanoyl-sn-glycerol 3-phosphate -> 1,2-dianteisoheptadecanoyl-sn-glycerol 3-phosphate + CoA + H+  (cytosol_0)
   Genes: unknown gene

47. anteisoheptadecanoyl-Diacylglycerol kinase, EC 2.7.1.107
   ATP + 1,2-Dianteisoheptadecanoyl-sn-glycerol <-> ADP + 1,2-dianteisoheptadecanoyl-sn-glycerol 3-phosphate  (cytosol_0)
   Genes: PP_1636 or PP_2973

48. anteisoheptadecanoyl-phosphatidate cytidylyltransferase, EC 2.7.7.41
   CTP + 1,2-dianteisoheptadecanoyl-sn-glycerol 3-phosphate <-> PPi + H+ + CDP-1,2-dianteisoheptadecanoylglycerol  (cytosol_0)
   Genes: PP_1596

49. anteisoheptadecanoyl-CDPdiacylglycerol-serine O-phosphatidyltransferase, EC 2.7.8.8
   L-Serine + CDP-1,2-dianteisoheptadecanoylglycerol -> CMP + 2 H+ + Dianteisoheptadecanoylphosphatidylserine  (cytosol_0)
   Genes: PP_4677 or PP_3664

50. anteisoheptadecanoyl-phosphatidylserine decarboxylase, EC 4.1.1.65
   2 H+ + Dianteisoheptadecanoylphosphatidylserine <-> CO2 + Dianteisoheptadecanoylphosphatidylethanolamine  (cytosol_0)
   Genes: PP_4908

51. anteisoheptadecanoyl-CDPdiacylglycerol:sn-glycerol-3-phosphate 3-phosphatidyltransferase, EC 2.7.8.5
   Glycerol-3-phosphate + CDP-1,2-dianteisoheptadecanoylglycerol <-> CMP + Dianteisoheptadecanoylphosphatidylglycerophosphate  (cytosol_0)
   Genes: PP_4097

52. anteisoheptadecanoyl-Phosphatidylglycerophosphate phosphohydrolase, EC 3.1.3.27
   H2O + Dianteisoheptadecanoylphosphatidylglycerophosphate -> Phosphate + H+ + Dianteisoheptadecanoylphosphatidylglycerol  (cytosol_0)
   Genes: PP_0520

53. 12-methyl-tetra-decanoyl-ACP:[acyl-carrier-protein] transferase, EC 2.3.1.0
   CoA + 2 H+ + 12-methyl-tetra-decanoyl-ACP <-> fa4coa + ACP  (cytosol_0)
   Genes: PP_1913

54. 12-methyl-tridecanoyl-ACP:[acyl-carrier-protein] transferase, EC 2.3.1.0
   CoA + 2 H+ + 12-methyl-tridecanoyl-ACP <-> fa1coa + ACP  (cytosol_0)
   Genes: PP_1913

55. isotetradecanoyl-glycerol-3-phosphate O-acyltransferase, EC 2.3.1.15
   Glycerol-3-phosphate + fa1coa -> CoA + 1-isotetradecanoyl-sn-glycerol 3-phosphate  (cytosol_0)
   Genes: PP_1520

56. 15-methyl-hexa-decanoyl-ACP:[acyl-carrier-protein] transferase, EC 2.3.1.0
   CoA + 2 H+ + 15-methyl-hexa-decanoyl-ACP <-> fa11coa + ACP  (cytosol_0)
   Genes: PP_1913

57. 3-methylbutanoyl-CoA:[acyl-carrier-protein] transferase, EC 2.3.1.0
   Isovaleryl-CoA + ACP <-> CoA + H+ + isovaleryl-ACP  (cytosol_0)
   Genes: PP_1913

58. 3-methylbutanoyl-ACP:malonyl-[acyl-carrier-protein] C-acyltransferase (decarboxylating), EC 2.3.1.0
   Malonyl-acyl-carrierprotein- + isovaleryl-ACP -> CO2 + ACP + 5-methyl-3-oxo-hexanoyl-ACP  (cytosol_0)
   Genes: PP_4379 and PP_1916

59. fatty-acyl-ACP synthase (n-C14:0ACP), mitochondrial
   CO2 + Myristoyl-ACP + ACP + 2 NADP + H2O -> 2 NADPH + Dodecanoyl-ACP + 2 H+ + Malonyl-acyl-carrierprotein-  (cytosol_0)
   Genes: unknown gene

60. glycerol-3-phosphate acyltransferase (C12:0), EC 2.3.1.15
   Glycerol-3-phosphate + Dodecanoyl-ACP -> ACP + 1-dodecanoyl-sn-glycerol 3-phosphate  (cytosol_0)
   Genes: PP_1520

61. 7-methyl-octanoyl-ACP:malonyl-[acyl-carrier-protein] C-acyltransferase (decarboxylating), EC 2.3.1.0
   Malonyl-acyl-carrierprotein- + 7-methyl-octanoyl-ACP -> CO2 + ACP + 9-methyl-3-oxo-decanoyl-ACP  (cytosol_0)
   Genes: PP_1916 and PP_4379

62. 9-methyl-3-oxo-decanoyl-ACP:NADP+ oxidoreductase, EC 1.1.1.0
   NADPH + H+ + 9-methyl-3-oxo-decanoyl-ACP <-> NADP + 9-methyl-3-hydroxy-decanoyl-ACP  (cytosol_0)
   Genes: PP_2783 or PP_1914 or PP_2540

63. 9-methyl-3-hydroxy-decanoyl-ACP hydro-lyase, EC 4.2.1.0
   9-methyl-3-hydroxy-decanoyl-ACP -> H2O + 9-methyl-trans-dec-2-enoyl-ACP  (cytosol_0)
   Genes: unknown gene

64. 9-methyl-trans-dec-2-enoyl-ACP:NAD+ oxidoreductase (A-specific), EC 1.3.1.0
   9-methyl-trans-dec-2-enoyl-ACP + NADH + H+ -> 9-methyl-decanoyl-ACP + NAD  (cytosol_0)
   Genes: unknown gene

65. 9-methyl-decanoyl-ACP:malonyl-[acyl-carrier-protein] C-acyltransferase (decarboxylating), EC 2.3.1.0
   Malonyl-acyl-carrierprotein- + 9-methyl-decanoyl-ACP -> CO2 + ACP + 11-methyl-3-oxo-dodecanoyl-ACP  (cytosol_0)
   Genes: PP_4379 and PP_1916

66. 11-methyl-3-oxo-dodecanoyl-ACP:NADP+ oxidoreductase, EC 1.1.1.0
   NADPH + H+ + 11-methyl-3-oxo-dodecanoyl-ACP <-> NADP + 11-methyl-3-hydroxy-dodecanoyl-ACP  (cytosol_0)
   Genes: PP_2540 or PP_1914 or PP_2783

67. 11-methyl-3-hydroxy-dodecanoyl-ACP hydro-lyase, EC 4.2.1.0
   11-methyl-3-hydroxy-dodecanoyl-ACP -> H2O + 11-methyl-trans-dodec-2-enoyl-ACP  (cytosol_0)
   Genes: unknown gene

68. 11-methyl-trans-dodec-2-enoyl-ACP:NAD+ oxidoreductase (A-specific), EC 1.3.1.0
   H+ + 11-methyl-trans-dodec-2-enoyl-ACP + NADH -> NAD + 11-methyl-dodecanoyl-ACP  (cytosol_0)
   Genes: unknown gene

69. 11-methyl-dodecanoyl-ACP:malonyl-[acyl-carrier-protein] C-acyltransferase (decarboxylating), EC 2.3.1.0
   Malonyl-acyl-carrierprotein- + 11-methyl-dodecanoyl-ACP -> CO2 + ACP + 13-methyl-3-oxo-tetra-decanoyl-ACP  (cytosol_0)
   Genes: PP_1916 and PP_4379

70. 13-methyl-3-oxo-tetra-decanoyl-ACP:NADP+ oxidoreductase, EC 1.1.1.0
   NADPH + H+ + 13-methyl-3-oxo-tetra-decanoyl-ACP <-> NADP + 13-methyl-3-hydroxy-tetra-decanoyl-ACP  (cytosol_0)
   Genes: PP_2540 or PP_1914 or PP_2783

71. 13-methyl-3-hydroxy-tetra-decanoyl-ACP hydro-lyase, EC 4.2.1.0
   13-methyl-3-hydroxy-tetra-decanoyl-ACP -> H2O + 13-methyl-trans-tetra-dec-2-enoyl-ACP  (cytosol_0)
   Genes: unknown gene

72. 13-methyl-trans-tetra-dec-2-enoyl-ACP:NAD+ oxidoreductase (A-specific), EC 1.3.1.0
   NADH + H+ + 13-methyl-trans-tetra-dec-2-enoyl-ACP -> 13-methyl-tetra-decanoyl-ACP + NAD  (cytosol_0)
   Genes: unknown gene

73. 13-methyl-tetra-decanoyl-ACP:malonyl-[acyl-carrier-protein] C-acyltransferase (decarboxylating), EC 2.3.1.0
   Malonyl-acyl-carrierprotein- + 13-methyl-tetra-decanoyl-ACP -> CO2 + ACP + 15-methyl-3-oxo-hexa-decanoyl-ACP  (cytosol_0)
   Genes: PP_4379 and PP_1916

74. 15-methyl-3-oxo-hexa-decanoyl-ACP:NADP+ oxidoreductase, EC 1.1.1.0
   NADPH + H+ + 15-methyl-3-oxo-hexa-decanoyl-ACP <-> NADP + 15-methyl-3-hydroxy-hexa-decanoyl-ACP  (cytosol_0)
   Genes: PP_2783 or PP_1914 or PP_2540

75. 15-methyl-3-hydroxy-hexa-decanoyl-ACP hydro-lyase, EC 4.2.1.0
   15-methyl-3-hydroxy-hexa-decanoyl-ACP -> H2O + 15-methyl-trans-hexa-dec-2-enoyl-ACP  (cytosol_0)
   Genes: unknown gene

76. 15-methyl-trans-hexa-dec-2-enoyl-ACP:NAD+ oxidoreductase (A-specific), EC 1.3.1.0
   NADH + 15-methyl-trans-hexa-dec-2-enoyl-ACP + H+ -> NAD + 15-methyl-hexa-decanoyl-ACP  (cytosol_0)
   Genes: unknown gene

77. 6-methyl-octanoyl-ACP:malonyl-[acyl-carrier-protein] C-acyltransferase (decarboxylating), EC 2.3.1.0
   Malonyl-acyl-carrierprotein- + 6-methyl-octanoyl-ACP -> CO2 + ACP + 8-methyl-3-oxo-decanoyl-ACP  (cytosol_0)
   Genes: PP_4379 and PP_1916

78. 8-methyl-3-oxo-decanoyl-ACP:NADP+ oxidoreductase, EC 1.1.1.0
   NADPH + H+ + 8-methyl-3-oxo-decanoyl-ACP <-> NADP + 8-methyl-3-hydroxy-decanoyl-ACP  (cytosol_0)
   Genes: PP_2540 or PP_2783 or PP_1914

79. 8-methyl-3-hydroxy-decanoyl-ACP hydro-lyase, EC 4.2.1.0
   8-methyl-3-hydroxy-decanoyl-ACP -> 8-methyl-trans-dec-2-enoyl-ACP + H2O  (cytosol_0)
   Genes: unknown gene

80. 8-methyl-trans-dec-2-enoyl-ACP:NAD+ oxidoreductase (A-specific), EC 1.3.1.0
   H+ + 8-methyl-trans-dec-2-enoyl-ACP + NADH -> 8-methyl-decanoyl-ACP + NAD  (cytosol_0)
   Genes: unknown gene

81. 8-methyl-decanoyl-ACP:malonyl-[acyl-carrier-protein] C-acyltransferase (decarboxylating), EC 2.3.1.0
   Malonyl-acyl-carrierprotein- + 8-methyl-decanoyl-ACP -> CO2 + ACP + 10-methyl-3-oxo-dodecanoyl-ACP  (cytosol_0)
   Genes: PP_4379 and PP_1916

82. 10-methyl-3-oxo-dodecanoyl-ACP:NADP+ oxidoreductase, EC 1.1.1.0
   NADPH + H+ + 10-methyl-3-oxo-dodecanoyl-ACP <-> NADP + 10-methyl-3-hydroxy-dodecanoyl-ACP  (cytosol_0)
   Genes: PP_2540 or PP_2783 or PP_1914

83. 10-methyl-3-hydroxy-dodecanoyl-ACP hydro-lyase, EC 4.2.1.0
   10-methyl-3-hydroxy-dodecanoyl-ACP -> H2O + 10-methyl-trans-dodec-2-enoyl-ACP  (cytosol_0)
   Genes: unknown gene

84. 10-methyl-trans-dodec-2-enoyl-ACP:NAD+ oxidoreductase (A-specific), EC 1.3.1.0
   10-methyl-trans-dodec-2-enoyl-ACP + H+ + NADH -> 10-methyl-dodecanoyl-ACP + NAD  (cytosol_0)
   Genes: unknown gene

85. 10-methyl-dodecanoyl-ACP:malonyl-[acyl-carrier-protein] C-acyltransferase (decarboxylating), EC 2.3.1.0
   Malonyl-acyl-carrierprotein- + 10-methyl-dodecanoyl-ACP -> CO2 + ACP + 12-methyl-3-oxo-tetra-decanoyl-ACP  (cytosol_0)
   Genes: PP_4379 and PP_1916

86. 12-methyl-3-oxo-tetra-decanoyl-ACP:NADP+ oxidoreductase, EC 1.1.1.0
   NADPH + H+ + 12-methyl-3-oxo-tetra-decanoyl-ACP <-> NADP + 12-methyl-3-hydroxy-tetra-decanoyl-ACP  (cytosol_0)
   Genes: PP_2540 or PP_2783 or PP_1914

87. 12-methyl-3-hydroxy-tetra-decanoyl-ACP hydro-lyase, EC 4.2.1.0
   12-methyl-3-hydroxy-tetra-decanoyl-ACP -> H2O + 12-methyl-trans-tetra-dec-2-enoyl-ACP  (cytosol_0)
   Genes: unknown gene

88. 12-methyl-trans-tetra-dec-2-enoyl-ACP:NAD+ oxidoreductase (A-specific), EC 1.3.1.0
   H+ + 12-methyl-trans-tetra-dec-2-enoyl-ACP + NADH -> 12-methyl-tetra-decanoyl-ACP + NAD  (cytosol_0)
   Genes: unknown gene

89. 12-methyl-tetra-decanoyl-ACP:malonyl-[acyl-carrier-protein] C-acyltransferase (decarboxylating), EC 2.3.1.0
   Malonyl-acyl-carrierprotein- + 12-methyl-tetra-decanoyl-ACP -> CO2 + ACP + 14-methyl-3-oxo-hexa-decanoyl-ACP  (cytosol_0)
   Genes: PP_1916 and PP_4379

90. 14-methyl-3-oxo-hexa-decanoyl-ACP:NADP+ oxidoreductase, EC 1.1.1.0
   NADPH + H+ + 14-methyl-3-oxo-hexa-decanoyl-ACP <-> NADP + 14-methyl-3-hydroxy-hexa-decanoyl-ACP  (cytosol_0)
   Genes: PP_2783 or PP_1914 or PP_2540

91. 14-methyl-3-hydroxy-hexa-decanoyl-ACP hydro-lyase, EC 4.2.1.0
   14-methyl-3-hydroxy-hexa-decanoyl-ACP -> H2O + 14-methyl-trans-hexa-dec-2-enoyl-ACP  (cytosol_0)
   Genes: unknown gene

92. 14-methyl-trans-hexa-dec-2-enoyl-ACP:NAD+ oxidoreductase (A-specific), EC 1.3.1.0
   14-methyl-trans-hexa-dec-2-enoyl-ACP + H+ + NADH -> 14-methyl-hexa-decanoyl-ACP + NAD  (cytosol_0)
   Genes: unknown gene

93. 4-methyl-pentanoyl-ACP:malonyl-[acyl-carrier-protein] C-acyltransferase (decarboxylating), EC 2.3.1.0
   Malonyl-acyl-carrierprotein- + 4-methyl-pentanoyl-ACP -> CO2 + ACP + 6-methyl-3-oxo-heptanoyl-ACP  (cytosol_0)
   Genes: PP_4379 and PP_1916

94. 6-methyl-3-oxo-heptanoyl-ACP:NADP+ oxidoreductase, EC 1.1.1.0
   NADPH + H+ + 6-methyl-3-oxo-heptanoyl-ACP <-> NADP + 6-methyl-3-hydroxy-heptanoyl-ACP  (cytosol_0)
   Genes: PP_2540 or PP_2783 or PP_1914

95. 6-methyl-heptanoyl-ACP:malonyl-[acyl-carrier-protein] C-acyltransferase (decarboxylating), EC 2.3.1.0
   Malonyl-acyl-carrierprotein- + 6-methyl-heptanoyl-ACP -> CO2 + ACP + 8-methyl-3-oxo-nonanoyl-ACP  (cytosol_0)
   Genes: PP_1916 and PP_4379

96. 8-methyl-3-oxo-nonanoyl-ACP:NADP+ oxidoreductase, EC 1.1.1.0
   NADPH + H+ + 8-methyl-3-oxo-nonanoyl-ACP <-> NADP + 8-methyl-3-hydroxy-nonanoyl-ACP  (cytosol_0)
   Genes: PP_2540 or PP_2783 or PP_1914

97. 12-methyl-tridecanoyl-ACP:malonyl-[acyl-carrier-protein] C-acyltransferase (decarboxylating), EC 2.3.1.0
   Malonyl-acyl-carrierprotein- + 12-methyl-tridecanoyl-ACP -> CO2 + ACP + 14-methyl-3-oxo-pentadecanoyl-ACP  (cytosol_0)
   Genes: PP_1916 and PP_4379

98. 14-methyl-3-oxo-pentadecanoyl-ACP:NADP+ oxidoreductase, EC 1.1.1.0
   NADPH + H+ + 14-methyl-3-oxo-pentadecanoyl-ACP <-> NADP + 14-methyl-3-hydroxy-pentadecanoyl-ACP  (cytosol_0)
   Genes: PP_2540 or PP_2783 or PP_1914

99. 5-methyl-hexanoyl-ACP:malonyl-[acyl-carrier-protein] C-acyltransferase (decarboxylating), EC 2.3.1.0
   Malonyl-acyl-carrierprotein- + 5-methyl-hexanoyl-ACP -> CO2 + ACP + 7-methyl-3-oxo-octanoyl-ACP  (cytosol_0)
   Genes: PP_4379 and PP_1916

100. 7-methyl-3-oxo-octanoyl-ACP:NADP+ oxidoreductase, EC 1.1.1.0
   NADPH + H+ + 7-methyl-3-oxo-octanoyl-ACP <-> NADP + 7-methyl-3-hydroxy-octanoyl-ACP  (cytosol_0)
   Genes: PP_2783 or PP_1914 or PP_2540

101. 7-methyl-3-hydroxy-octanoyl-ACP hydro-lyase, EC 4.2.1.0
   7-methyl-3-hydroxy-octanoyl-ACP -> H2O + 7-methyl-trans-oct-2-enoyl-ACP  (cytosol_0)
   Genes: unknown gene

102. 7-methyl-trans-oct-2-enoyl-ACP:NAD+ oxidoreductase (A-specific), EC 1.3.1.0
   7-methyl-trans-oct-2-enoyl-ACP + NADH + H+ -> 7-methyl-octanoyl-ACP + NAD  (cytosol_0)
   Genes: unknown gene

103. 4-methyl-hexanoyl-ACP:malonyl-[acyl-carrier-protein] C-acyltransferase (decarboxylating), EC 2.3.1.0
   Malonyl-acyl-carrierprotein- + 4-methyl-hexanoyl-ACP -> CO2 + ACP + 6-methyl-3-oxo-octanoyl-ACP  (cytosol_0)
   Genes: PP_4379 and PP_1916

104. 6-methyl-3-oxo-octanoyl-ACP:NADP+ oxidoreductase, EC 1.1.1.0
   NADPH + H+ + 6-methyl-3-oxo-octanoyl-ACP <-> NADP + 6-methyl-3-hydroxy-octanoyl-ACP  (cytosol_0)
   Genes: PP_1914 or PP_2783 or PP_2540

105. 6-methyl-3-hydroxy-octanoyl-ACP hydro-lyase, EC 4.2.1.0
   6-methyl-3-hydroxy-octanoyl-ACP -> H2O + 6-methyl-trans-oct-2-enoyl-ACP  (cytosol_0)
   Genes: unknown gene

106. 6-methyl-trans-oct-2-enoyl-ACP:NAD+ oxidoreductase (A-specific), EC 1.3.1.0
   NADH + H+ + 6-methyl-trans-oct-2-enoyl-ACP -> NAD + 6-methyl-octanoyl-ACP  (cytosol_0)
   Genes: unknown gene

107. 3-Oxooctodecanoyl-ACP:malonyl-[acyl-carrier-protein] C-acyltransferase (decarboxylating), EC 2.3.1.0
   hexadecanoyl-acp + Malonyl-acyl-carrierprotein- -> CO2 + ACP + 3-Oxooctodecanoyl-ACP  (cytosol_0)
   Genes: PP_4379 and PP_1916

108. 3-Hydroxyoctodecanoyl-ACP:NADP+ oxidoreductase, EC 1.1.1.0
   NADPH + H+ + 3-Oxooctodecanoyl-ACP <-> NADP + 3-Hydroxyoctodecanoyl-ACP  (cytosol_0)
   Genes: PP_1914 or PP_2783 or PP_2540

109. 8-methyl-nonanoyl-ACP:malonyl-[acyl-carrier-protein] C-acyltransferase (decarboxylating), EC 2.3.1.0
   Malonyl-acyl-carrierprotein- + 8-methyl-nonanoyl-ACP -> CO2 + ACP + 10-methyl-3-oxo-undecanoyl-ACP  (cytosol_0)
   Genes: PP_1916 and PP_4379

110. 10-methyl-3-oxo-undecanoyl-ACP:NADP+ oxidoreductase, EC 1.1.1.0
   NADPH + H+ + 10-methyl-3-oxo-undecanoyl-ACP <-> NADP + 10-methyl-3-hydroxy-undecanoyl-ACP  (cytosol_0)
   Genes: PP_2783 or PP_1914 or PP_2540

111. 10-methyl-undecanoyl-ACP:malonyl-[acyl-carrier-protein] C-acyltransferase (decarboxylating), EC 2.3.1.0
   Malonyl-acyl-carrierprotein- + 10-methyl-undecanoyl-ACP -> CO2 + ACP + 12-methyl-3-oxo-tridecanoyl-ACP  (cytosol_0)
   Genes: PP_4379 and PP_1916

112. 12-methyl-3-oxo-tridecanoyl-ACP:NADP+ oxidoreductase, EC 1.1.1.0
   NADPH + H+ + 12-methyl-3-oxo-tridecanoyl-ACP <-> NADP + 12-methyl-3-hydroxy-tridecanoyl-ACP  (cytosol_0)
   Genes: PP_2783 or PP_1914 or PP_2540

113. 5-methyl-3-oxo-hexanoyl-ACP:NADP+ oxidoreductase, EC 1.1.1.0
   NADPH + H+ + 5-methyl-3-oxo-hexanoyl-ACP <-> NADP + 5-methyl-3-hydroxy-hexanoyl-ACP  (cytosol_0)
   Genes: PP_1914 or PP_2783 or PP_2540

114. 5-methyl-3-hydroxy-hexanoyl-ACP hydro-lyase, EC 4.2.1.0
   5-methyl-3-hydroxy-hexanoyl-ACP -> 5-methyl-trans-hex-2-enoyl-ACP + H2O  (cytosol_0)
   Genes: unknown gene

115. 5-methyl-trans-hex-2-enoyl-ACP:NAD+ oxidoreductase (A-specific), EC 1.3.1.0
   NADH + 5-methyl-trans-hex-2-enoyl-ACP + H+ -> 5-methyl-hexanoyl-ACP + NAD  (cytosol_0)
   Genes: unknown gene

116. 4-methyl-3-oxo-pentanoyl-ACP:NADP+ oxidoreductase, EC 1.1.1.0
   NADPH + H+ + 4-methyl-3-oxo-pentanoyl-ACP <-> NADP + 4-methyl-3-hydroxy-pentanoyl-ACP  (cytosol_0)
   Genes: PP_2783 or PP_1914 or PP_2540

117. 4-methyl-3-oxo-hexanoyl-ACP:NADP+ oxidoreductase, EC 1.1.1.0
   NADPH + H+ + 4-methyl-3-oxo-hexanoyl-ACP <-> NADP + 4-methyl-3-hydroxy-hexanoyl-ACP  (cytosol_0)
   Genes: PP_2540 or PP_1914 or PP_2783

118. 4-methyl-3-hydroxy-hexanoyl-ACP hydro-lyase, EC 4.2.1.0
   4-methyl-3-hydroxy-hexanoyl-ACP -> H2O + 4-methyl-trans-hex-2-enoyl-ACP  (cytosol_0)
   Genes: unknown gene

119. 4-methyl-trans-hex-2-enoyl-ACP:NAD+ oxidoreductase (A-specific), EC 1.3.1.0
   NADH + 4-methyl-trans-hex-2-enoyl-ACP + H+ -> 4-methyl-hexanoyl-ACP + NAD  (cytosol_0)
   Genes: unknown gene

120. Lysophospholipase L1 (2-acylglycerophosphotidate, n-C18:0) (periplasm), EC 3.1.1.5
   H2O + 1-octadecanoyl-sn-glycerol 3-phosphate <-> H+ + Glycerol-3-phosphate + ocdca  (cytosol_0)
   Genes: PP_4551 or PP_5161

121. Phosphatidylglycerol synthase (n-C16:0), EC 2.7.8.5
   Glycerol-3-phosphate + CDP-1,2-dihexadecanoylglycerol <-> CMP + Phosphatidylglycerophosphate dihexadecanoyl  (cytosol_0)
   Genes: PP_4097